Histidine metabolism in an organism or community that the file does not name
Subsystem of AAA028P02_SEED_model (celawson87/reverseEcology), a genome-scale metabolic model of an organism or community that the file does not name. It holds 6 reactions and 6 genes.
The model file names no subsystems; reactions are grouped by the subsystem or pathway that their identifiers have in BiGG, VMH, KEGG or MetaCyc, so a group may be only a fragment of its pathway.

reaction | equation | compartment | EC | gene rule | PMID
rxn02853_c0: Imidazole acetaldehyde:NAD+ oxidoreductase | Imidazole acetaldehyde + H2O + NAD → 2 H+ + NADH + 4-Imidazoleacetate | cytosol_0 | 1.2.1.3 | kb|g.261692.CDS.741 | -
rxn03175_c0: N-(5'-Phospho-D-ribosylformimino)-5-amino-1- | phosphoribosylformiminoaicar-phosphate ⇌ phosphoribulosylformimino-AICAR-phosphate | cytosol_0 | 5.3.1.16 | kb|g.261692.CDS.700 | -
rxn01642_c0: 4-imidazolone-5-propanoate amidohydrolase | H2O + 4-Imidazolone-5-propanoate → N-Formimino-L-glutamate | cytosol_0 | 3.5.2.7 | kb|g.261692.CDS.950 | -
rxn01639_c0: N-Formimino-L-glutamate formiminohydrolase | Formamide + L-Glutamate → N-Formimino-L-glutamate + H2O | cytosol_0 | 3.5.3.8 | kb|g.261692.CDS.952 | -
rxn02085_c0: 4,5-Dihydro-4-oxo-5-imidazolepropanoate hydro-lyase | 4-Imidazolone-5-propanoate ⇌ H2O + Urocanate | cytosol_0 | 4.2.1.49 | kb|g.261692.CDS.951 | -
rxn00867_c0: L-Histidine ammonia-lyase | L-Histidine → NH3 + Urocanate | cytosol_0 | 4.3.1.3 | kb|g.261692.CDS.949 | -

Genes: kb|g.261692.CDS.741, kb|g.261692.CDS.700, kb|g.261692.CDS.950, kb|g.261692.CDS.952, kb|g.261692.CDS.951, kb|g.261692.CDS.949